Butanoate metabolism in an organism or community that the file does not name
Subsystem of P3_C4 (Mvgnu/glyclact), a genome-scale metabolic model of an organism or community that the file does not name. It holds 14 reactions and 12 genes.
The model file names no subsystems; reactions are grouped by the subsystem or pathway that their identifiers have in BiGG, VMH, KEGG or MetaCyc, so a group may be only a fragment of its pathway.

- Butanol + Nicotinamide adenine dinucleotide phosphate => Butanal + H+ + Nicotinamide adenine dinucleotide phosphate - reduced in the cytosol. Alcohol dehydrogenase (butanol) NADP depnedent (EC 1.1.1.-, 1.1.1.1, 1.1.1.188, 1.1.1.2, 1.1.1.21), no gene assigned.
- Butanal + H+ + Nicotinamide adenine dinucleotide - reduced <=> 1-Butanol + Nicotinamide adenine dinucleotide in the cytosol. Butanol synthase (EC 1.1.1.-), encoded by ACBEEBDG_01165 or ACBEEBDG_01315 or ACBEEBDG_05837.
- Butanal + H+ + Nicotinamide adenine dinucleotide phosphate - reduced => 1-Butanol + Nicotinamide adenine dinucleotide phosphate in the cytosol. Butanol synthase (NADPH) (EC 1.1.1.-, 1.1.1.1, 1.1.1.188, 1.1.1.2, 1.1.1.21), encoded by ACBEEBDG_02146.
- (R)-3-Hydroxybutanoate + Nicotinamide adenine dinucleotide <=> Acetoacetate + H+ + Nicotinamide adenine dinucleotide - reduced in the cytosol. 3-HYDROXYBUTYRATE-DEHYDROGENASE-RXN (EC 1.1.1.30), encoded by ACBEEBDG_01206.
- R R 2 3 Butanediol + Nicotinamide adenine dinucleotide <=> R Acetoin + H+ + Nicotinamide adenine dinucleotide - reduced in the cytosol. R R  butanediol dehydrogenase (EC 1.1.1.4), encoded by ACBEEBDG_04548.
- R Acetoin + Nicotinamide adenine dinucleotide => Diacetyl + H+ + Nicotinamide adenine dinucleotide - reduced in the cytosol. Acetoin dehydrogenase (EC 1.1.1.303), encoded by ACBEEBDG_00362.
- Diacetyl + Nicotinamide adenine dinucleotide - reduced + H+ => R Acetoin + Nicotinamide adenine dinucleotide in the cytosol. ACTD_1, encoded by ACBEEBDG_05213.
- R Acetoin + Nicotinamide adenine dinucleotide phosphate => Diacetyl + H+ + Nicotinamide adenine dinucleotide phosphate - reduced in the cytosol. Acetoin dehydrogenase, encoded by ACBEEBDG_00362.
- Diacetyl + Nicotinamide adenine dinucleotide - reduced + H+ => S-acetoin + Nicotinamide adenine dinucleotide in the cytosol. SAOR, encoded by ACBEEBDG_05213.
- R Acetoin <=> S-acetoin in the cytosol. ARSR, no gene assigned.
- ATP + Butyrate (n-C4:0) <=> ADP + Butanoyl phosphate in the cytosol. Butyrate kinase (EC 2.7.2.7), encoded by ACBEEBDG_01346.
- Butanoyl-CoA + Phosphate <=> Butanoyl phosphate + Coenzyme A in the cytosol. Phosphate butyryltransferase (EC 2.3.1.19), encoded by ACBEEBDG_01348 or ACBEEBDG_04030.
- CO2 + H2O <=> H+ + Bicarbonate in the cytosol. HCO3 equilibration reaction (EC 4.2.1.1), encoded by ACBEEBDG_06756 (can also be spontaneous).
- 4 H+ + Vinylacetyl-CoA <=> Crotonyl-CoA in the cytosol. VACOAI_2, no gene assigned.

Genes: ACBEEBDG_00362, ACBEEBDG_05213, ACBEEBDG_01206, ACBEEBDG_04548, ACBEEBDG_01165, ACBEEBDG_01315, ACBEEBDG_05837, ACBEEBDG_02146, ACBEEBDG_01346, ACBEEBDG_06756, ACBEEBDG_01348, ACBEEBDG_04030